One subsystem of KBase model GCF_001953195.1, a genome-scale metabolic model of Acinetobacter soli: 86 reactions and 68 genes.
The model file names no subsystems; reactions are grouped by the subsystem or pathway that their identifiers have in BiGG, VMH, KEGG or MetaCyc, so a group may be only a fragment of its pathway.

- H+ [extracellular space] + Adenosine [extracellular space] ⇌ H+ [cytosol] + Adenosine [cytosol]. ADNt2r, encoded by BEN76_RS02655.
- H+ [extracellular space] + Fumarate [extracellular space] ⇌ H+ [cytosol] + Fumarate [cytosol]. Transport of dicarboxylates, extracellular (EC 2.A.56.-.-), encoded by BEN76_RS08545.
- Succinate [extracellular space] + H+ [extracellular space] ⇌ Succinate [cytosol] + H+ [cytosol]. Transport of succinate, extracellular (EC 2.A.56.-.-), encoded by BEN76_RS08545.
- H2O [cytosol] + ATP [cytosol] + L-methionine R-oxide [extracellular space] → ADP [cytosol] + Phosphate [cytosol] + H+ [cytosol] + L-methionine R-oxide [cytosol]. L-methionine R-oxide transport via ABC system, encoded by BEN76_RS02385 and BEN76_RS06460 and BEN76_RS06470 and BEN76_RS02375.
- H2O [cytosol] + ATP [cytosol] + Pb [cytosol] → ADP [cytosol] + Phosphate [cytosol] + H+ [cytosol] + Pb [extracellular space]. Lead (Pb+2) ABC transporter, encoded by BEN76_RS02620 and BEN76_RS14245.
- Glycine [extracellular space] + H+ [extracellular space] ⇌ Glycine [cytosol] + H+ [cytosol]. glycine transport in/out via proton symport (EC 2.A.3.1.-), encoded by BEN76_RS13760 and BEN76_RS16570 and BEN76_RS01250.
- H2O [cytosol] + ATP [cytosol] + L-alanylglycine [extracellular space] → ADP [cytosol] + Phosphate [cytosol] + H+ [cytosol] + L-alanylglycine [cytosol]. oligopeptide-transporting ATPase (EC 3.6.3.23, 3.A.1.5.-), encoded by BEN76_RS08085.
- H+ [extracellular space] + Deoxyuridine [extracellular space] ⇌ H+ [cytosol] + Deoxyuridine [cytosol]. deoxyuridine transport in via proton symport, encoded by BEN76_RS02655.
- H2O [cytosol] + ATP [cytosol] + ala-L-Thr-L [extracellular space] → ADP [cytosol] + Phosphate [cytosol] + H+ [cytosol] + ala-L-Thr-L [cytosol]. Dipeptide transport via ABC system (ala-thr) (EC 3.A.1.5.-), encoded by BEN76_RS08085.
- PPi [cytosol] + H+ [cytosol] → PPi [extracellular space] + H+ [extracellular space]. phosphate ABC transporter permease protein, encoded by BEN76_RS08460.
- H2O [cytosol] + ATP [cytosol] + ala-L-glu-L [extracellular space] → ADP [cytosol] + Phosphate [cytosol] + H+ [cytosol] + ala-L-glu-L [cytosol]. Dipeptide transport via ABC system (ala-glu) (EC 3.A.1.5.-), encoded by BEN76_RS08085.
- Phosphoenolpyruvate [cytosol] + Salicin [extracellular space] ⇌ Pyruvate [cytosol] + Salicin-6P [cytosol]. salicin transport via PEP:Pyr PTS, encoded by BEN76_RS05865.
- H+ [extracellular space] + Inosine [extracellular space] ⇌ H+ [cytosol] + Inosine [cytosol]. INSt2r, encoded by BEN76_RS02655.
- H+ [extracellular space] + Cytidine [extracellular space] ⇌ H+ [cytosol] + Cytidine [cytosol]. Transport of cytidine, extracellular, encoded by BEN76_RS02655.
- H+ [extracellular space] + Thymidine [extracellular space] ⇌ H+ [cytosol] + Thymidine [cytosol]. Transport of thymidine, extracellular, encoded by BEN76_RS02655.
- H+ [extracellular space] + L-Leucine [extracellular space] ⇌ H+ [cytosol] + L-Leucine [cytosol]. Branched chain amino acid:H+ symporter (Leucine), encoded by BEN76_RS05855.
- H2O [cytosol] + ATP [cytosol] + Cys-Gly [extracellular space] → ADP [cytosol] + Phosphate [cytosol] + H+ [cytosol] + Cys-Gly [cytosol]. oligopeptide-transporting ATPase (EC 3.6.3.23, 3.A.1.5.-), encoded by BEN76_RS08085.
- (R)-3-Hydroxybutanoate [extracellular space] ⇌ (R)-3-Hydroxybutanoate [cytosol]. transport of (r)-3-hydroxybutanoate [extraorganism-cytosol](passive), encoded by BEN76_RS02220.
- NH3 [extracellular space] ⇌ NH3 [cytosol]. Ammonia transport via diffusion, encoded by BEN76_RS02125 and BEN76_RS14385 and BEN76_RS00290.
- H2O [cytosol] + ATP [cytosol] + hexanesulfonate [extracellular space] → ADP [cytosol] + Phosphate [cytosol] + H+ [cytosol] + hexanesulfonate [cytosol]. hexanesulfonate transport via ABC system, encoded by BEN76_RS13430 and BEN76_RS13415 and BEN76_RS13410 and BEN76_RS13425.
- Malonate [extracellular space] + Na+ [extracellular space] ⇌ Malonate [cytosol] + Na+ [cytosol]. transport of malonate [extraorganism-cytosol](secondary symport), encoded by BEN76_RS04350 and BEN76_RS04345.
- H2O [cytosol] + ATP [cytosol] + Gly-Met [extracellular space] → ADP [cytosol] + Phosphate [cytosol] + H+ [cytosol] + Gly-Met [cytosol]. oligopeptide-transporting ATPase (EC 3.6.3.23, 3.A.1.5.-), encoded by BEN76_RS08085.
- H+ [extracellular space] + GABA [extracellular space] ⇌ H+ [cytosol] + GABA [cytosol]. Proline-specific permease, encoded by BEN76_RS12110.
- 0.5 O2 [cytosol] + 2.5 H+ [cytosol] + Ubiquinol-8 [cytosol] → H2O [cytosol] + 2.5 H+ [extracellular space] + Ubiquinone-8 [cytosol]. cytochrome oxidase bo3 (ubiquinol-8: 2.5 protons), encoded by BEN76_RS02505 or BEN76_RS02495 or BEN76_RS02490 or BEN76_RS02500 or (BEN76_RS05055 and BEN76_RS05060 and BEN76_RS03390 and BEN76_RS03395 and BEN76_RS03400) or BEN76_RS00635.
- H+ [extracellular space] + Deoxyadenosine [extracellular space] ⇌ H+ [cytosol] + Deoxyadenosine [cytosol]. Transport of deoxyadenosine, extracellular, encoded by BEN76_RS02655.
- H+ [extracellular space] + Palmitate [extracellular space] ⇌ H+ [cytosol] + Palmitate [cytosol]. Hexadecanoate transport via proton symport, encoded by BEN76_RS10170.
- H2O [cytosol] + ATP [cytosol] + ala-L-asp-L [extracellular space] → ADP [cytosol] + Phosphate [cytosol] + H+ [cytosol] + ala-L-asp-L [cytosol]. oligopeptide-transporting ATPase (EC 3.6.3.23, 3.A.1.5.-), encoded by BEN76_RS08085.
- H+ [extracellular space] + Deoxycytidine [extracellular space] ⇌ H+ [cytosol] + Deoxycytidine [cytosol]. Transport of deoxycytidine, extracellular, encoded by BEN76_RS02655.
- H+ [extracellular space] + L-Isoleucine [extracellular space] ⇌ H+ [cytosol] + L-Isoleucine [cytosol]. Branched chain amino acid:H+ symporter (Isoleucine), encoded by BEN76_RS05855.
- H2O [cytosol] + ATP [cytosol] + Gly-Phe [extracellular space] → ADP [cytosol] + Phosphate [cytosol] + H+ [cytosol] + Gly-Phe [cytosol]. Gly-Phe ABC transporters (EC 3.A.1.5.-), encoded by BEN76_RS08085.
- H+ [extracellular space] + D-Serine [extracellular space] ⇌ H+ [cytosol] + D-Serine [cytosol]. D-serine transport via proton symport (EC 2.A.3.1.-), encoded by BEN76_RS13760 and BEN76_RS16570 and BEN76_RS01250.
- L-Serine [extracellular space] + H+ [extracellular space] ⇌ L-Serine [cytosol] + H+ [cytosol]. SERt2 (EC 2.A.42.-.-), encoded by BEN76_RS13760 and BEN76_RS16570 and BEN76_RS01250.
- H2O [cytosol] + ATP [cytosol] + Ferrichrome [extracellular space] → ADP [cytosol] + Phosphate [cytosol] + H+ [cytosol] + Ferrichrome [cytosol]. ferrichrome transport via ABC system, encoded by BEN76_RS12710.
- L-Aspartate [extracellular space] + H+ [extracellular space] ⇌ L-Aspartate [cytosol] + H+ [cytosol]. Aspartate-H+ symport, encoded by BEN76_RS15385.
- H2O [cytosol] + ATP [cytosol] + Gly-Cys [extracellular space] → ADP [cytosol] + Phosphate [cytosol] + H+ [cytosol] + Gly-Cys [cytosol]. Gly-Cys ABC transporters (EC 3.A.1.5.-), encoded by BEN76_RS08085.
- H+ [extracellular space] + Deoxyguanosine [extracellular space] ⇌ H+ [cytosol] + Deoxyguanosine [cytosol]. deoxyguanosine transport in via proton symport, encoded by BEN76_RS02655.
- H+ [extracellular space] + XAN [extracellular space] ⇌ H+ [cytosol] + XAN [cytosol]. Xanthine ion-coupled transport (EC 2.A.40.-.-), encoded by BEN76_RS10055 and BEN76_RS09740.
- H2O [cytosol] + ATP [cytosol] + Gly-Gln [extracellular space] → ADP [cytosol] + Phosphate [cytosol] + H+ [cytosol] + Gly-Gln [cytosol]. oligopeptide-transporting ATPase (EC 3.6.3.23, 3.A.1.5.-), encoded by BEN76_RS08085.
- H+ [extracellular space] + Allantoin [extracellular space] ⇌ H+ [cytosol] + Allantoin [cytosol]. allantoin transport in via proton symport, encoded by BEN76_RS02105 and BEN76_RS10005.
- H+ [extracellular space] + Deoxyinosine [extracellular space] ⇌ H+ [cytosol] + Deoxyinosine [cytosol]. deoxyinosine transport in via proton symport, encoded by BEN76_RS02655.
- H2O [cytosol] + ATP [cytosol] + Vitamin B12r [extracellular space] → ADP [cytosol] + Phosphate [cytosol] + H+ [cytosol] + Vitamin B12r [cytosol]. ATP phosphohydrolase (vitamin B12-importing) (EC 3.6.3.33), encoded by BEN76_RS08750.
- H+ [extracellular space] + D-Alanine [extracellular space] ⇌ H+ [cytosol] + D-Alanine [cytosol]. D-alanine transport via proton symport (EC 2.A.3.1.-), encoded by (BEN76_RS13760 and BEN76_RS16570 and BEN76_RS01250) or (BEN76_RS13760 and BEN76_RS16570 and BEN76_RS01250).
- H+ [extracellular space] + Cytosine [extracellular space] ⇌ H+ [cytosol] + Cytosine [cytosol]. cytosine transport in via proton symport, encoded by BEN76_RS02105 and BEN76_RS10005.
- H+ [extracellular space] + Thiamin [extracellular space] ⇌ H+ [cytosol] + Thiamin [cytosol]. Thiamine transporter, encoded by BEN76_RS02105 and BEN76_RS10005.
- Phosphate [cytosol] + H+ [cytosol] → Phosphate [extracellular space] + H+ [extracellular space]. Inorganic phosphate transporter (EC 2.A.20.-.-), encoded by BEN76_RS08460.
- L-Alanine [extracellular space] + Na+ [extracellular space] ⇌ L-Alanine [cytosol] + Na+ [cytosol]. Alanine-Sodium symporter, encoded by BEN76_RS09525.
- Zn2+ [cytosol] + H+ [extracellular space] + K+ [extracellular space] ⇌ Zn2+ [extracellular space] + H+ [cytosol] + K+ [cytosol]. ZN2t4, encoded by BEN76_RS11830 and BEN76_RS12875 and BEN76_RS10095.
- L-Tryptophan [extracellular space] + H+ [extracellular space] ⇌ L-Tryptophan [cytosol] + H+ [cytosol]. L-tryptophan transport in via proton symport (EC 2.A.3.1.-), encoded by BEN76_RS07225 and BEN76_RS13725 and BEN76_RS00240 and BEN76_RS07750.
- H2O [cytosol] + ATP [cytosol] + Gly-Tyr [extracellular space] → ADP [cytosol] + Phosphate [cytosol] + H+ [cytosol] + Gly-Tyr [cytosol]. Gly-Try ABC transporters (EC 3.A.1.5.-), encoded by BEN76_RS08085.
- H+ [extracellular space] + Myristic acid [extracellular space] ⇌ H+ [cytosol] + Myristic acid [cytosol]. Tetradecanoate transport via proton symport, encoded by BEN76_RS10170.
- H+ [extracellular space] + D-Glucarate [extracellular space] ⇌ H+ [cytosol] + D-Glucarate [cytosol]. D-glucarate transport via proton symport, reversible (EC 2.A.3.1.-), encoded by BEN76_RS05080.
- Co2+ [cytosol] ⇌ Co2+ [extracellular space]. cobalt transport in/out via permease (no H+), encoded by BEN76_RS15085 and BEN76_RS11260.
- H2O [cytosol] + ATP [cytosol] + L-Methionine S-oxide [extracellular space] → ADP [cytosol] + Phosphate [cytosol] + H+ [cytosol] + L-Methionine S-oxide [cytosol]. L-methionine S-oxide transport via ABC system, encoded by BEN76_RS02385 and BEN76_RS06460 and BEN76_RS06470 and BEN76_RS02375.
- Cl- [cytosol] ⇌ Cl- [extracellular space]. chlorideion transport out via diffusion, encoded by BEN76_RS07855.
- H2O [cytosol] + ATP [cytosol] + Ala-Leu [extracellular space] → ADP [cytosol] + Phosphate [cytosol] + H+ [cytosol] + Ala-Leu [cytosol]. oligopeptide-transporting ATPase (EC 3.6.3.23, 3.A.1.5.-), encoded by BEN76_RS08085.
- H+ [extracellular space] + K+ [extracellular space] + Cd2+ [cytosol] ⇌ H+ [cytosol] + K+ [cytosol] + Cd2+ [extracellular space]. cadminum transport out via antiport, encoded by BEN76_RS11830 and BEN76_RS12875 and BEN76_RS10095.
- H2O [cytosol] + ATP [cytosol] + L-Cysteate [extracellular space] → ADP [cytosol] + Phosphate [cytosol] + H+ [cytosol] + L-Cysteate [cytosol]. cysteate transport via ABC system, encoded by BEN76_RS13430 and BEN76_RS13415 and BEN76_RS13410 and BEN76_RS13425.
- H2O [cytosol] + ATP [cytosol] + gly-asp-L [extracellular space] → ADP [cytosol] + Phosphate [cytosol] + H+ [cytosol] + gly-asp-L [cytosol]. oligopeptide-transporting ATPase (EC 3.6.3.23), encoded by BEN76_RS08085.
- H+ [extracellular space] + Nitrate [extracellular space] ⇌ H+ [cytosol] + Nitrate [cytosol]. nitrate transport in via proton symport, encoded by BEN76_RS00940 and BEN76_RS05620.
- H2O [cytosol] + ATP [cytosol] + MOPS [extracellular space] → ADP [cytosol] + Phosphate [cytosol] + H+ [cytosol] + MOPS [cytosol]. MOPS transport via ABC system, encoded by BEN76_RS13430 and BEN76_RS13415 and BEN76_RS13410 and BEN76_RS13425.
- H+ [extracellular space] + HYXN [extracellular space] ⇌ H+ [cytosol] + HYXN [cytosol]. Hypoxanthine ion-coupled transport, encoded by BEN76_RS07550.
- H2O [cytosol] + ATP [cytosol] + gly-pro-L [extracellular space] → ADP [cytosol] + Phosphate [cytosol] + H+ [cytosol] + gly-pro-L [cytosol]. Dipeptide transport via ABC system (gly-pro-L) (EC 3.A.1.5.-), encoded by BEN76_RS08085.
- Sulfate [extracellular space] + H+ [extracellular space] ⇌ Sulfate [cytosol] + H+ [cytosol]. sulfate transport in via proton symport (EC 2.A.53.-.-), encoded by BEN76_RS07565.
- H2O [cytosol] + ATP [cytosol] + Gly-Leu [extracellular space] → ADP [cytosol] + Phosphate [cytosol] + H+ [cytosol] + Gly-Leu [cytosol]. Gly-Leu ABC transporters (EC 3.A.1.5.-), encoded by BEN76_RS08085.
- H+ [extracellular space] + L-Tyrosine [extracellular space] ⇌ H+ [cytosol] + L-Tyrosine [cytosol]. TYRt6 (EC 2.A.3.1.-), encoded by BEN76_RS07225 and BEN76_RS13725 and BEN76_RS00240 and BEN76_RS07750.
- O2 [extracellular space] ⇌ O2 [cytosol]. O2 transport via diffusion, no gene assigned.
- H2O [cytosol] + ATP [cytosol] + Vitamin B12 [extracellular space] → ADP [cytosol] + Phosphate [cytosol] + H+ [cytosol] + Vitamin B12 [cytosol]. Vitamin ABC transport, encoded by BEN76_RS08750.
- H+ [extracellular space] + Choline [extracellular space] ⇌ H+ [cytosol] + Choline [cytosol]. choline transport via proton symport, encoded by BEN76_RS12165 and BEN76_RS08575 and BEN76_RS08580.
- H2O [cytosol] + ATP [cytosol] + gly-glu-L [extracellular space] → ADP [cytosol] + Phosphate [cytosol] + H+ [cytosol] + gly-glu-L [cytosol]. Dipeptide transport via ABC system (gly-glu), encoded by BEN76_RS08085.
- H+ [extracellular space] + L-Valine [extracellular space] ⇌ H+ [cytosol] + L-Valine [cytosol]. L-valine transport in via proton symport, encoded by BEN76_RS05855.
- H2O [cytosol] + ATP [cytosol] + Ala-Gln [extracellular space] → ADP [cytosol] + Phosphate [cytosol] + H+ [cytosol] + Ala-Gln [cytosol]. oligopeptide-transporting ATPase (EC 3.6.3.23, 3.A.1.5.-), encoded by BEN76_RS08085.
- H+ [extracellular space] + Uracil [extracellular space] ⇌ H+ [cytosol] + Uracil [cytosol]. Uracil permease (EC 2.A.40.-.-), encoded by (BEN76_RS02105 and BEN76_RS10005) or (BEN76_RS12990 and BEN76_RS13405).
- H2O [cytosol] + ATP [cytosol] + met-L-ala-L [extracellular space] → ADP [cytosol] + Phosphate [cytosol] + H+ [cytosol] + met-L-ala-L [cytosol]. Dipeptide transport via ABC system (met-ala) (EC 3.A.1.5.-), encoded by BEN76_RS08085.
- H2O [cytosol] + ATP [cytosol] + gly-asn-L [extracellular space] → ADP [cytosol] + Phosphate [cytosol] + H+ [cytosol] + gly-asn-L [cytosol]. Dipeptide transport via ABC system (gly-asn) (EC 3.A.1.5.-), encoded by BEN76_RS08085.
- H+ [extracellular space] + ocdca [extracellular space] ⇌ H+ [cytosol] + ocdca [cytosol]. Octadecanoate transport via proton symport, encoded by BEN76_RS10170.
- H2O [cytosol] + ATP [cytosol] + Ala-His [extracellular space] → ADP [cytosol] + Phosphate [cytosol] + H+ [cytosol] + Ala-His [cytosol]. oligopeptide-transporting ATPase (EC 3.6.3.23, 3.A.1.5.-), encoded by BEN76_RS08085.
- L-Phenylalanine [extracellular space] + H+ [extracellular space] ⇌ L-Phenylalanine [cytosol] + H+ [cytosol]. PHEt6 (EC 2.A.3.1.-), encoded by BEN76_RS07460 and BEN76_RS07225 and BEN76_RS00240 and BEN76_RS07750 and BEN76_RS13725.
- H+ [extracellular space] + L-Malate [extracellular space] ⇌ H+ [cytosol] + L-Malate [cytosol]. Maltose permease MAL31 (EC 2.A.56.-.-), encoded by BEN76_RS08545.
- CO2 [extracellular space] ⇌ CO2 [cytosol]. CO2 transporter via diffusion, no gene assigned.
- 4-Hydroxy-benzylalcohol [cytosol] → 4-Hydroxy-benzylalcohol [extracellular space]. transport of 4-hydroxybenzyl alcohol [extraorganism-cytosol](passive), no gene assigned.
- H2O [cytosol] + ATP [cytosol] + Cu2+ [extracellular space] → ADP [cytosol] + Phosphate [cytosol] + Cu2+ [cytosol] + H+ [cytosol]. Copper transport via ABC system, encoded by BEN76_RS02620 and BEN76_RS14245.
- H2O [cytosol] + ATP [cytosol] + Cu2+ [cytosol] → ADP [cytosol] + Phosphate [cytosol] + Cu2+ [extracellular space] + H+ [cytosol]. Copper-transporting ATPase (EC 3.6.3.-, 3.6.3.4, 3.A.3.-.-), encoded by BEN76_RS02620 and BEN76_RS14245.
- H2O [cytosol] + ATP [cytosol] + Mg [extracellular space] → ADP [cytosol] + Phosphate [cytosol] + H+ [cytosol] + Mg [cytosol]. Mg2+-importing ATPase (EC 3.6.3.2, 7.2.2.m), no gene assigned.
- Mg [cytosol] ⇌ Mg [extracellular space]. magnesium transport in/out via permease (no H+) (EC 1.A.35.-.-), encoded by BEN76_RS15085 and BEN76_RS11260.
- L-Proline [cytosol] ⇌ L-Proline [extracellular space]. EX_pro_L_e, encoded by BEN76_RS03440 and BEN76_RS15875.
- H+ [extracellular space] + L-Proline [extracellular space] ⇌ H+ [cytosol] + L-Proline [cytosol]. L-proline transport in via proton symport, encoded by BEN76_RS03440 and BEN76_RS15875.

Subsystem: Transport